output_orthofinder_from_ec042 (PaulineGHG/aucomana): glycogen degradation I
Organism: an organism or community that the file does not name
4 reactions and 5 genes.

reaction | equation | compartment | EC | gene rule | PMID
4-alpha-glucanotransferase | maltotetraose + D-glucopyranose ⇌ maltotriose + maltose | cytosol | - | SF3439 | -
Glucokinase | D-glucopyranose + ATP → D-glucopyranose 6-phosphate + ADP + H+ | cytosol | - | SF2454 | -
phosphoglucomutase | α-D-glucopyranose 1-phosphate ⇌ D-glucopyranose 6-phosphate | cytosol | - | SF0605 | -
maltodextrin phosphorylase | a glycogen + phosphate → an α-limit dextrin + α-D-glucopyranose 1-phosphate | cytosol | - | (SF3451) or (SF3440) | -

Genes: SF3439, SF2454, SF3451, SF3440, SF0605